2775506928_genes (wtscott31/megasphaera-mjr8396c-gem): pyridoxal 5'-phosphate biosynthesis I
Organism: Megasphaera sp. MJR8396C
6 reactions and 3 genes.

- H2O + NAD + D-Erythrose4-phosphate <=> 2 H+ + NADH + 4-Phosphoerythronate in the cytosol. D-erythrose 4-phosphate:NAD+ oxidoreductase (EC 1.2.1.72), encoded by 2776381346.
- 2-Oxoglutarate + phosphoserine <=> L-Glutamate + 3-Phosphonooxypyruvate in the cytosol. 3-Phosphoserine:2-oxoglutarate aminotransferase (EC 2.6.1.52), encoded by 2776381996.
- 2-Oxoglutarate + 4-(Phosphonooxy)-threonine <=> L-Glutamate + 2-Oxo-3-hydroxy-4-phosphobutanoate in the cytosol. O-Phospho-4-hydroxy-L-threonine:2-oxoglutarate aminotransferase (EC 2.6.1.52), encoded by 2776381996.
- H+ + Pyruvate + Glyceraldehyde3-phosphate => CO2 + 1-deoxy-D-xylulose5-phosphate in the cytosol. 1-Deoxy-D-xylulose-5-phosphate pyruvate-lyase (carboxylating) (EC 2.2.1.7), no gene assigned.
- NAD + 4-(Phosphonooxy)-threonine <=> H+ + NADH + 2-Amino-3-oxo-4-phosphonooxybutyrate in the cytosol. NAD-dependent threonine 4-phosphate dehydrogenase (EC 1.1.1.262), encoded by 2776381275.
- NAD + 4-(Phosphonooxy)-threonine => CO2 + NADH + 3-Amino-2-oxopropyl phosphate in the cytosol. 4-(phosphonooxy)threonine:NAD oxidoreductase (EC 1.1.1.262), encoded by 2776381275.